# Pyrimidine metabolism - Ehrlichia chaffeensis Wakulla
KEGG pathway echw00240
Organism: Ehrlichia chaffeensis Wakulla (Prokaryotes > Bacteria > Alphaproteobacteria > Ehrlichia)
Projected from a reference pathway through KEGG orthologs, so not all of it need apply to this organism.
Class: Metabolism > Nucleotide metabolism

Pyrimidine deoxyribonucleotide biosynthesis, UDP => dTTP (module M00938, complete in this genome):
1. UDP => dUDP. dUDP + Thioredoxin disulfide + H2O <=> Thioredoxin + UDP (R02018, EC 1.17.4.1). Catalysed by ribonucleoside-diphosphate reductase alpha chain: ECHWAK_0658; ribonucleoside-diphosphate reductase beta chain: ECHWAK_0372.
2. dUDP <=> dUTP. ATP + dUDP <=> ADP + dUTP (R02331, EC 2.7.4.6). Catalysed by nucleoside-diphosphate kinase: ECHWAK_0063.
3. dUTP => dUMP. dUTP + H2O <=> dUMP + Diphosphate (R02100, EC 3.6.1.23). Catalysed by dUTP diphosphatase: dut (ECHWAK_0615).
4. dUMP => dTMP. 5,10-Methylenetetrahydrofolate + dUMP + NADPH + H+ <=> Tetrahydrofolate + dTMP + NADP+ (R06613, EC 2.1.1.148). Catalysed by thymidylate synthase (FAD): thyX (ECHWAK_0788).
5. dTMP => dTDP. ATP + dTMP <=> ADP + dTDP (R02094, EC 2.7.4.9). Catalysed by dTMP kinase: tmk (ECHWAK_0865).
6. dTDP <=> dTTP. ATP + dTDP <=> ADP + dTTP (R02093, EC 2.7.4.6). Catalysed by nucleoside-diphosphate kinase: ECHWAK_0063.

Pyrimidine ribonucleotide biosynthesis, UMP => UDP/UTP,CDP/CTP (module M00052, complete in this genome):
1. UMP <=> UDP. ATP + UMP <=> ADP + UDP (R00158, EC 2.7.4.22). Catalysed by uridylate kinase: pyrH (ECHWAK_0832).
2. UDP <=> UTP. ATP + UDP <=> ADP + UTP (R00156, EC 2.7.4.6). Catalysed by nucleoside-diphosphate kinase: ECHWAK_0063.
3. UTP => CTP. ATP + UTP + Ammonia <=> ADP + Orthophosphate + CTP (R00571, EC 6.3.4.2). Catalysed by CTP synthase: pyrG (ECHWAK_0918). Alternatively: ATP + UTP + L-Glutamine + H2O <=> ADP + Orthophosphate + CTP + L-Glutamate (R00573, EC 6.3.4.2). Catalysed by CTP synthase: pyrG.
4. CTP <=> CDP. ATP + CDP <=> ADP + CTP (R00570, EC 2.7.4.6). Catalysed by nucleoside-diphosphate kinase: ECHWAK_0063.

Deoxyribonucleotide biosynthesis, ADP/GDP/CDP/UDP => dATP/dGTP/dCTP/dUTP (module M00053, complete in this genome):
1. ADP => dADP. dADP + Thioredoxin disulfide + H2O <=> Thioredoxin + ADP (R02017, EC 1.17.4.1). Catalysed by ribonucleoside-diphosphate reductase alpha chain: ECHWAK_0658; ribonucleoside-diphosphate reductase beta chain: ECHWAK_0372.
2. dADP => dATP. ATP + dADP <=> ADP + dATP (R01137, EC 2.7.4.6). Catalysed by nucleoside-diphosphate kinase: ECHWAK_0063.
3. New starting compound: GDP => dGDP. dGDP + Thioredoxin disulfide + H2O <=> GDP + Thioredoxin (R02019, EC 1.17.4.1). Catalysed by ribonucleoside-diphosphate reductase alpha chain: ECHWAK_0658; ribonucleoside-diphosphate reductase beta chain: ECHWAK_0372.
4. dGDP => dGTP. ATP + dGDP <=> ADP + dGTP (R01857, EC 2.7.4.6). Catalysed by nucleoside-diphosphate kinase: ECHWAK_0063.
5. New starting compound: CDP => dCDP. dCDP + Thioredoxin disulfide + H2O <=> Thioredoxin + CDP (R02024, EC 1.17.4.1). Catalysed by ribonucleoside-diphosphate reductase alpha chain: ECHWAK_0658; ribonucleoside-diphosphate reductase beta chain: ECHWAK_0372.
6. dCDP <=> dCTP. ATP + dCDP <=> ADP + dCTP (R02326, EC 2.7.4.6). Catalysed by nucleoside-diphosphate kinase: ECHWAK_0063.
7. New starting compound: UDP => dUDP. Reaction R02018 (ECHWAK_0658, ECHWAK_0372), as in step 1 of module M00938.
8. dUDP <=> dUTP. Reaction R02331 (ECHWAK_0063), as in step 2 of module M00938.

De novo pyrimidine biosynthesis, glutamine (+ PRPP) => UMP (module M00051, partly present):
1. L-Glutamine => Carbamoyl phosphate. 2 ATP + L-Glutamine + HCO3- + H2O <=> 2 ADP + Orthophosphate + L-Glutamate + Carbamoyl phosphate (R00575, EC 6.3.5.5). Catalysed by carbamoyl-phosphate synthase large subunit: carB (ECHWAK_0732); carbamoyl-phosphate synthase small subunit: carA (ECHWAK_0613).
2. Carbamoyl phosphate => N-Carbamoyl-L-aspartate. Carbamoyl phosphate + L-Aspartate <=> Orthophosphate + N-Carbamoyl-L-aspartate (R01397, EC 2.1.3.2). Catalysed by aspartate carbamoyltransferase catalytic subunit: pyrB (ECHWAK_0506).
3. N-Carbamoyl-L-aspartate <=> (S)-Dihydroorotate. (S)-Dihydroorotate + H2O <=> N-Carbamoyl-L-aspartate (R01993, EC 3.5.2.3). Catalysed by dihydroorotase: pyrC (ECHWAK_0738).
4. (S)-Dihydroorotate <=> Orotate. (S)-Dihydroorotate + Quinone <=> Orotate + Hydroquinone (R01868, EC 1.3.5.2). Catalysed by dihydroorotate dehydrogenase: pyrD (ECHWAK_0216).
5. Orotate + 5-Phospho-alpha-D-ribose 1-diphosphate <=> Orotidine 5'-phosphate. Orotidine 5'-phosphate + Diphosphate <=> Orotate + 5-Phospho-alpha-D-ribose 1-diphosphate (R01870, EC 2.4.2.10). Catalysed by orotate phosphoribosyltransferase: pyrE (ECHWAK_0070).
6. Orotidine 5'-phosphate => UMP. Orotidine 5'-phosphate <=> UMP + CO2 (R00965, EC 4.1.1.23). Catalysed by orotidine-5'-phosphate decarboxylase: pyrF (ECHWAK_0347).

Further reactions:
UMP => Uridine. UMP + H2O <=> Uridine + Orthophosphate (R00963, EC 3.1.3.5). Catalysed by 5'/3'-nucleotidase: surE (ECHWAK_0348).
dUMP => dUDP. ATP + dUMP <=> ADP + dUDP (R02098, EC 2.7.4.9). Catalysed by dTMP kinase: tmk.
dUMP => Deoxyuridine. dUMP + H2O <=> Deoxyuridine + Orthophosphate (R02102, EC 3.1.3.5). Catalysed by 5'/3'-nucleotidase: surE.
dTMP => Thymidine. dTMP + H2O <=> Thymidine + Orthophosphate (R01569, EC 3.1.3.5). Catalysed by 5'/3'-nucleotidase: surE.
dTTP => dTMP. dTTP + H2O <=> dTMP + Diphosphate (R11323, EC 3.6.1.-). Catalysed by nucleoside triphosphate pyrophosphatase: maf (ECHWAK_0605).
UTP => UMP. UTP + H2O <=> UMP + Diphosphate (R00662, EC 3.6.1.-). Catalysed by nucleoside triphosphate pyrophosphatase: maf.
CTP => CMP. CTP + H2O <=> CMP + Diphosphate (R00515, EC 3.6.1.-). Catalysed by nucleoside triphosphate pyrophosphatase: maf.
CMP => Cytidine. CMP + H2O <=> Cytidine + Orthophosphate (R00511, EC 3.1.3.5). Catalysed by 5'/3'-nucleotidase: surE.
CMP <=> CDP. ATP + CMP <=> ADP + CDP (R00512, EC 2.7.4.25). Catalysed by CMP/dCMP kinase: cmk (ECHWAK_0711).
dCMP => Deoxycytidine. dCMP + H2O <=> Deoxycytidine + Orthophosphate (R01664, EC 3.1.3.5). Catalysed by 5'/3'-nucleotidase: surE.
dCMP <=> dCDP. ATP + dCMP <=> ADP + dCDP (R01665, EC 2.7.4.25). Catalysed by CMP/dCMP kinase: cmk.
2'-Deoxy-5-hydroxymethylcytidine-5'-diphosphate => 2'-Deoxy-5-hydroxymethylcytidine-5'-triphosphate. 2'-Deoxy-5-hydroxymethylcytidine-5'-diphosphate + ATP <=> 2'-Deoxy-5-hydroxymethylcytidine-5'-triphosphate + ADP (R00139, EC 2.7.4.6). Catalysed by nucleoside-diphosphate kinase: ECHWAK_0063.
dCTP => dUTP. dCTP + H2O <=> dUTP + Ammonia (R02325, EC 3.5.4.13). Catalysed by dCTP deaminase: dcd (ECHWAK_0809).
3'-UMP => Uridine. 3'-UMP + H2O <=> Uridine + Orthophosphate (R01877, EC 3.1.3.6). Catalysed by 5'/3'-nucleotidase: surE.
3'-CMP => Cytidine. 3'-CMP + H2O <=> Cytidine + Orthophosphate (R02370, EC 3.1.3.6). Catalysed by 5'/3'-nucleotidase: surE.

Modules complete in this genome:
Pyrimidine ribonucleotide biosynthesis, UMP => UDP/UTP,CDP/CTP (M00052)
Deoxyribonucleotide biosynthesis, ADP/GDP/CDP/UDP => dATP/dGTP/dCTP/dUTP (M00053)
Pyrimidine deoxyribonucleotide biosynthesis, UDP => dTTP (M00938)
